MetaCyc:sucrose biosynthesis I (from photosynthesis) in an organism or community that the file does not name
Subsystem of Model Exported from COBRA Toolbox (emilpaulitz/PCM), a genome-scale metabolic model of an organism or community that the file does not name. It holds 19 reactions and 9 genes.

reaction | equation | compartment | EC | gene rule | PMID
R00762: D-Fructose-1,6-bisphosphate 1-phosphohydrolase | H2O, water + Fructose 1,6-bisphosphate + 4.18022 prot_G00680 -> Orthophosphate + 2 H+, proton + D-Fructose 6-phosphate | chloroplast | 3.1.3.11 | ATJea_3G49520 | -
R01061_REV_EXP_1: D-glyceraldehyde-3-phosphate:NAD+ oxidoreductase (phosphorylating) (reversible) | NADH + H+, proton + 3-Phospho-D-glyceroyl phosphate + 0.140667 prot_G00067 -> Orthophosphate + Glyceraldehyde 3-phosphate + NAD+ | chloroplast | 1.2.1.12, 1.2.1.59 | ATJea_1G25070 | -
R01061_EXP_1: D-glyceraldehyde-3-phosphate:NAD+ oxidoreductase (phosphorylating) | Orthophosphate + Glyceraldehyde 3-phosphate + NAD+ + 0.0862292 prot_G00067 -> NADH + H+, proton + 3-Phospho-D-glyceroyl phosphate | chloroplast | 1.2.1.12, 1.2.1.59 | ATJea_1G25070 | -
R01061_REV_EXP_2: D-glyceraldehyde-3-phosphate:NAD+ oxidoreductase (phosphorylating) (reversible) | NADH + H+, proton + 3-Phospho-D-glyceroyl phosphate + 0.140475 prot_G00199 -> Orthophosphate + Glyceraldehyde 3-phosphate + NAD+ | chloroplast | 1.2.1.12, 1.2.1.59 | ATJea_1G71640 | -
R01061_EXP_2: D-glyceraldehyde-3-phosphate:NAD+ oxidoreductase (phosphorylating) | Orthophosphate + Glyceraldehyde 3-phosphate + NAD+ + 0.0861111 prot_G00199 -> NADH + H+, proton + 3-Phospho-D-glyceroyl phosphate | chloroplast | 1.2.1.12, 1.2.1.59 | ATJea_1G71640 | -
R01068_REV_EXP_1: D-fructose-1,6-bisphosphate D-glyceraldehyde-3-phosphate-lyase (glycerone-phosphate-forming) (reversible) | 4 H+, proton + glycerone phosphate + Glyceraldehyde 3-phosphate + 1.22417 prot_G00566 -> Fructose 1,6-bisphosphate | chloroplast | 4.1.2.13 | ATJea_2G10100 | -
R01068_EXP_1: D-fructose-1,6-bisphosphate D-glyceraldehyde-3-phosphate-lyase (glycerone-phosphate-forming) | Fructose 1,6-bisphosphate + 0.151835 prot_G00566 -> 4 H+, proton + glycerone phosphate + Glyceraldehyde 3-phosphate | chloroplast | 4.1.2.13 | ATJea_2G10100 | -
R01068_REV_EXP_2: D-fructose-1,6-bisphosphate D-glyceraldehyde-3-phosphate-lyase (glycerone-phosphate-forming) (reversible) | 4 H+, proton + glycerone phosphate + Glyceraldehyde 3-phosphate + 1.24014 prot_G00576 -> Fructose 1,6-bisphosphate | chloroplast | 4.1.2.13 | ATJea_2G21170 | -
R01068_EXP_2: D-fructose-1,6-bisphosphate D-glyceraldehyde-3-phosphate-lyase (glycerone-phosphate-forming) | Fructose 1,6-bisphosphate + 0.153816 prot_G00576 -> 4 H+, proton + glycerone phosphate + Glyceraldehyde 3-phosphate | chloroplast | 4.1.2.13 | ATJea_2G21170 | -
R01068_REV_EXP_3: D-fructose-1,6-bisphosphate D-glyceraldehyde-3-phosphate-lyase (glycerone-phosphate-forming) (reversible) | 4 H+, proton + glycerone phosphate + Glyceraldehyde 3-phosphate + 1.24274 prot_G01189 -> Fructose 1,6-bisphosphate | chloroplast | 4.1.2.13 | ATJea_4G45850 | -
R01068_EXP_3: D-fructose-1,6-bisphosphate D-glyceraldehyde-3-phosphate-lyase (glycerone-phosphate-forming) | Fructose 1,6-bisphosphate + 0.154139 prot_G01189 -> 4 H+, proton + glycerone phosphate + Glyceraldehyde 3-phosphate | chloroplast | 4.1.2.13 | ATJea_4G45850 | -
R01512_REV_EXP_1: ATP:3-phospho-D-glycerate 1-phosphotransferase (reversible) | Adenosine 5-diphosphate + 3-Phospho-D-glyceroyl phosphate + 0.00435667 prot_G00167 -> Adenosine 5-triphosphate + 3-Phosphoglycerate | chloroplast | 2.7.2.3 | ATJea_1G50830 | -
R01512_EXP_1: ATP:3-phospho-D-glycerate 1-phosphotransferase | Adenosine 5-triphosphate + 3-Phosphoglycerate + 0.135432 prot_G00167 -> Adenosine 5-diphosphate + 3-Phospho-D-glyceroyl phosphate | chloroplast | 2.7.2.3 | ATJea_1G50830 | -
R01512_REV_EXP_2: ATP:3-phospho-D-glycerate 1-phosphotransferase (reversible) | Adenosine 5-diphosphate + 3-Phospho-D-glyceroyl phosphate + 0.00436922 prot_G00724 -> Adenosine 5-triphosphate + 3-Phosphoglycerate | chloroplast | 2.7.2.3 | ATJea_3G21640 | -
R01512_EXP_2: ATP:3-phospho-D-glycerate 1-phosphotransferase | Adenosine 5-triphosphate + 3-Phosphoglycerate + 0.135823 prot_G00724 -> Adenosine 5-diphosphate + 3-Phospho-D-glyceroyl phosphate | chloroplast | 2.7.2.3 | ATJea_3G21640 | -
R00766: UDP-glucose:D-fructose-6-phosphate 2-alpha-D-glucosyltransferase | UDP-Glucose + D-Fructose 6-phosphate + 0.448082 prot_standard -> Uridine diphosphate + H+, proton + Sucrose 6'-phosphate | chloroplast | 2.4.1.14 | - | -
R00805: sucrose-6F-phosphate phosphohydrolase | H2O, water + Sucrose 6'-phosphate + 0.448082 prot_standard -> Orthophosphate + 2 H+, proton + Sucrose | chloroplast | 3.1.3.24 | - | -
R02740_REV: alpha-D-Glucose 6-phosphate ketol-isomerase (reversible) | D-Fructose 6-phosphate + 0.0239154 prot_G01153 -> alpha-D-Glucose 6-phosphate | chloroplast | 5.3.1.9 | ATJea_4G31440 | -
R02740: alpha-D-Glucose 6-phosphate ketol-isomerase | alpha-D-Glucose 6-phosphate + 0.00466817 prot_G01153 -> D-Fructose 6-phosphate | chloroplast | 5.3.1.9 | ATJea_4G31440 | -